# Biosynthesis of cofactors - Klebsiella aerogenes EA1509E (part 1 of 2)
KEGG pathway ear01240
Organism: Klebsiella aerogenes EA1509E (Prokaryotes > Bacteria > Enterobacteria > Klebsiella)
The steps and any description are KEGG's general ones. This genome's genes are matched to them by orthology.
Class: Pathway map

Heme biosynthesis, plants and bacteria, glutamate => heme (module M00121, complete in this genome):
1) L-Glutamate => L-Glutamyl-tRNA(Glu). tRNA(Glu) + L-Glutamate + ATP <=> L-Glutamyl-tRNA(Glu) + Diphosphate + AMP (R05578, EC 6.1.1.17). Catalysed by glutamyl-tRNA synthetase: CCG28857.
2) L-Glutamyl-tRNA(Glu) => (S)-4-Amino-5-oxopentanoate. L-Glutamyl-tRNA(Glu) + NADPH + H+ <=> (S)-4-Amino-5-oxopentanoate + tRNA(Glu) + NADP+ (R04109, EC 1.2.1.70). Catalysed by glutamyl-tRNA reductase: CCG30566.
3) (S)-4-Amino-5-oxopentanoate => 5-Aminolevulinate. 5-Aminolevulinate <=> (S)-4-Amino-5-oxopentanoate (R02272, EC 5.4.3.8). Catalysed by glutamate-1-semialdehyde 2,1-aminomutase: CCG31669.
4) 5-Aminolevulinate => Porphobilinogen. 2 5-Aminolevulinate <=> Porphobilinogen + 2 H2O (R00036, EC 4.2.1.24). Catalysed by porphobilinogen synthase: CCG29300, CCG31514.
5) Porphobilinogen => Hydroxymethylbilane. 4 Porphobilinogen + H2O <=> Hydroxymethylbilane + 4 Ammonia (R00084, EC 2.5.1.61). Catalysed by hydroxymethylbilane synthase: CCG32426.
6) Hydroxymethylbilane => Uroporphyrinogen III. Hydroxymethylbilane <=> Uroporphyrinogen III + H2O (R03165, EC 4.2.1.75). Catalysed by uroporphyrinogen-III synthase: CCG32427.
7) Uroporphyrinogen III => Coproporphyrinogen III. Uroporphyrinogen III <=> Coproporphyrinogen III + 4 CO2 (R03197, EC 4.1.1.37). Catalysed by uroporphyrinogen decarboxylase: CCG32360.
8) Coproporphyrinogen III => Protoporphyrinogen IX. Coproporphyrinogen III + Oxygen <=> Protoporphyrinogen IX + 2 CO2 + 2 H2O (R03220, EC 1.3.3.3). Catalysed by coproporphyrinogen III oxidase: CCG28824. Alternatively: Coproporphyrinogen III + 2 S-Adenosyl-L-methionine <=> Protoporphyrinogen IX + 2 CO2 + 2 L-Methionine + 2 5'-Deoxyadenosine (R06895, EC 1.3.98.3). Catalysed by oxygen-independent coproporphyrinogen III oxidase: CCG32537.
9) Protoporphyrinogen IX => Protoporphyrin. Protoporphyrinogen IX + 3 Quinone <=> Protoporphyrin + 3 Hydroquinone (R09489, EC 1.3.5.3). Catalysed by menaquinone-dependent protoporphyrinogen oxidase: CCG32386.
10) Protoporphyrin => Heme. Protoporphyrin + Fe2+ <=> Heme + 2 H+ (R00310, EC 4.98.1.1). Catalysed by protoporphyrin/coproporphyrin ferrochelatase: CCG31374.

Pimeloyl-ACP biosynthesis, BioC-BioH pathway, malonyl-ACP => pimeloyl-ACP (module M00572, complete in this genome):
1) Malonyl-[acyl-carrier protein] => Malonyl-[acp] methyl ester. S-Adenosyl-L-methionine + Malonyl-[acyl-carrier protein] <=> S-Adenosyl-L-homocysteine + Malonyl-[acp] methyl ester (R09543, EC 2.1.1.197). Catalysed by malonyl-CoA O-methyltransferase: CCG31077.
2) Malonyl-[acp] methyl ester => 3-Ketoglutaryl-[acp] methyl ester. Malonyl-[acp] methyl ester + Malonyl-[acyl-carrier protein] <=> 3-Ketoglutaryl-[acp] methyl ester + CO2 + Acyl-carrier protein (R10115, EC 2.3.1.179, 2.3.1.41). Catalysed by 3-oxoacyl-[acyl-carrier-protein] synthase I: CCG28896, CCG32869; 3-oxoacyl-[acyl-carrier-protein] synthase II: CCG30646, CCG32866.
3) 3-Ketoglutaryl-[acp] methyl ester => 3-Hydroxyglutaryl-[acp] methyl ester. 3-Ketoglutaryl-[acp] methyl ester + NADPH + H+ <=> 3-Hydroxyglutaryl-[acp] methyl ester + NADP+ (R10116, EC 1.1.1.100). Catalysed by 3-oxoacyl-[acyl-carrier protein] reductase: CCG29935, CCG30648, CCG31232, CCG31452, CCG32867, CCG33520.
4) 3-Hydroxyglutaryl-[acp] methyl ester => Enoylglutaryl-[acp] methyl ester. 3-Hydroxyglutaryl-[acp] methyl ester <=> Enoylglutaryl-[acp] methyl ester + H2O (R10117, EC 4.2.1.59). Catalysed by 3-hydroxyacyl-[acyl-carrier-protein] dehydratase: CCG31640.
5) Enoylglutaryl-[acp] methyl ester => Glutaryl-[acp] methyl ester. Enoylglutaryl-[acp] methyl ester + NADPH + H+ <=> Glutaryl-[acp] methyl ester + NADP+ (R10118, EC 1.3.1.10). Catalysed by enoyl-[acyl-carrier protein] reductase I: CCG29682.
6) Glutaryl-[acp] methyl ester => 3-Ketopimeloyl-[acp] methyl ester. Glutaryl-[acp] methyl ester + Malonyl-[acyl-carrier protein] <=> 3-Ketopimeloyl-[acp] methyl ester + CO2 + Acyl-carrier protein (R10119, EC 2.3.1.179, 2.3.1.41). Catalysed by 3-oxoacyl-[acyl-carrier-protein] synthase I: CCG28896, CCG32869; 3-oxoacyl-[acyl-carrier-protein] synthase II: CCG30646, CCG32866.
7) 3-Ketopimeloyl-[acp] methyl ester => 3-Hydroxypimeloyl-[acp] methyl ester. 3-Ketopimeloyl-[acp] methyl ester + NADPH + H+ <=> 3-Hydroxypimeloyl-[acp] methyl ester + NADP+ (R10120, EC 1.1.1.100). Catalysed by 3-oxoacyl-[acyl-carrier protein] reductase: CCG29935, CCG30648, CCG31232, CCG31452, CCG32867, CCG33520.
8) 3-Hydroxypimeloyl-[acp] methyl ester => Enoylpimeloyl-[acp] methyl ester. 3-Hydroxypimeloyl-[acp] methyl ester <=> Enoylpimeloyl-[acp] methyl ester + H2O (R10121, EC 4.2.1.59). Catalysed by 3-hydroxyacyl-[acyl-carrier-protein] dehydratase: CCG31640.
9) Enoylpimeloyl-[acp] methyl ester => Pimeloyl-[acyl-carrier protein] methyl ester. Enoylpimeloyl-[acp] methyl ester + NADPH + H+ <=> Pimeloyl-[acyl-carrier protein] methyl ester + NADP+ (R10122, EC 1.3.1.10). Catalysed by enoyl-[acyl-carrier protein] reductase I: CCG29682.
10) Pimeloyl-[acyl-carrier protein] methyl ester => Pimeloyl-[acyl-carrier protein]. Pimeloyl-[acyl-carrier protein] methyl ester + H2O <=> Pimeloyl-[acyl-carrier protein] + Methanol (R09725, EC 3.1.1.85). Catalysed by pimeloyl-[acyl-carrier protein] methyl ester esterase: CCG32934.

Riboflavin biosynthesis, plants and bacteria, GTP => riboflavin/FMN/FAD (module M00125, complete in this genome):
1) GTP => 2,5-Diamino-6-(5-phospho-D-ribosylamino)pyrimidin-4(3H)-one. GTP + 4 H2O <=> Formate + 2,5-Diamino-6-(5-phospho-D-ribosylamino)pyrimidin-4(3H)-one + 2 Orthophosphate (R00425, EC 3.5.4.25). Catalysed by GTP cyclohydrolase II: CCG29670.
2) 2,5-Diamino-6-(5-phospho-D-ribosylamino)pyrimidin-4(3H)-one => 5-Amino-6-(5'-phosphoribosylamino)uracil. 2,5-Diamino-6-(5-phospho-D-ribosylamino)pyrimidin-4(3H)-one + H2O <=> 5-Amino-6-(5'-phosphoribosylamino)uracil + Ammonia (R03459, EC 3.5.4.26). Catalysed by diaminohydroxyphosphoribosylaminopyrimidine deaminase / 5-amino-6-(5-phosphoribosylamino)uracil reductase: CCG31469.
3) 5-Amino-6-(5'-phosphoribosylamino)uracil => 5-Amino-6-(5'-phospho-D-ribitylamino)uracil. 5-Amino-6-(5'-phospho-D-ribitylamino)uracil + NADP+ <=> 5-Amino-6-(5'-phosphoribosylamino)uracil + NADPH + H+ (R03458, EC 1.1.1.193). Catalysed by diaminohydroxyphosphoribosylaminopyrimidine deaminase / 5-amino-6-(5-phosphoribosylamino)uracil reductase: CCG31469.
4) 5-Amino-6-(5'-phospho-D-ribitylamino)uracil => 5-Amino-6-(1-D-ribitylamino)uracil. 5-Amino-6-(5'-phospho-D-ribitylamino)uracil + H2O <=> 5-Amino-6-(1-D-ribitylamino)uracil + Orthophosphate (R07280, EC 3.1.3.104). Catalysed by FMN hydrolase / 5-amino-6-(5-phospho-D-ribitylamino)uracil phosphatase: CCG31004; FMN hydrolase / 5-amino-6-(5-phospho-D-ribitylamino)uracil phosphatase: CCG32419.
5) New starting compound: D-Ribulose 5-phosphate => L-3,4-Dihydroxybutan-2-one 4-phosphate. D-Ribulose 5-phosphate <=> L-3,4-Dihydroxybutan-2-one 4-phosphate + Formate (R07281, EC 4.1.99.12). Catalysed by 3,4-dihydroxy 2-butanone 4-phosphate synthase: CCG33265.
6) 5-Amino-6-(1-D-ribitylamino)uracil + L-3,4-Dihydroxybutan-2-one 4-phosphate => 6,7-Dimethyl-8-(D-ribityl)lumazine. 5-Amino-6-(1-D-ribitylamino)uracil + L-3,4-Dihydroxybutan-2-one 4-phosphate <=> 6,7-Dimethyl-8-(D-ribityl)lumazine + 2 H2O + Orthophosphate (R04457, EC 2.5.1.78). Catalysed by 6,7-dimethyl-8-ribityllumazine synthase: CCG31468.
7) 6,7-Dimethyl-8-(D-ribityl)lumazine => Riboflavin. 2 6,7-Dimethyl-8-(D-ribityl)lumazine <=> Riboflavin + 5-Amino-6-(1-D-ribitylamino)uracil (R00066, EC 2.5.1.9). Catalysed by riboflavin synthase: CCG30339.
8) Riboflavin => FMN. ATP + Riboflavin <=> ADP + FMN (R00549, EC 2.7.1.26). Catalysed by riboflavin kinase / FMN adenylyltransferase: CCG31821.
9) FMN => FAD. ATP + FMN <=> Diphosphate + FAD (R00161, EC 2.7.7.2). Catalysed by riboflavin kinase / FMN adenylyltransferase: CCG31821.

Menaquinone biosynthesis, chorismate (+ polyprenyl-PP) => menaquinol (module M00116, complete in this genome):
1) Chorismate <=> Isochorismate (R01717, EC 5.4.4.2). Catalysed by menaquinone-specific isochorismate synthase: CCG28949.
2) Isochorismate => 2-Succinyl-5-enolpyruvyl-6-hydroxy-3-cyclohexene-1-carboxylate. Isochorismate + 2-Oxoglutarate <=> 2-Succinyl-5-enolpyruvyl-6-hydroxy-3-cyclohexene-1-carboxylate + CO2 (R08165, EC 2.2.1.9). Catalysed by 2-succinyl-5-enolpyruvyl-6-hydroxy-3-cyclohexene-1-carboxylate synthase: CCG28950.
3) 2-Succinyl-5-enolpyruvyl-6-hydroxy-3-cyclohexene-1-carboxylate => (1R,6R)-6-Hydroxy-2-succinylcyclohexa-2,4-diene-1-carboxylate. 2-Succinyl-5-enolpyruvyl-6-hydroxy-3-cyclohexene-1-carboxylate <=> (1R,6R)-6-Hydroxy-2-succinylcyclohexa-2,4-diene-1-carboxylate + Pyruvate (R08166, EC 4.2.99.20). Catalysed by 2-succinyl-6-hydroxy-2,4-cyclohexadiene-1-carboxylate synthase: CCG28951.
4) (1R,6R)-6-Hydroxy-2-succinylcyclohexa-2,4-diene-1-carboxylate => 2-Succinylbenzoate. 2-Succinylbenzoate + H2O <=> (1R,6R)-6-Hydroxy-2-succinylcyclohexa-2,4-diene-1-carboxylate (R04031, EC 4.2.1.113). Catalysed by o-succinylbenzoate synthase: CCG28953.
5) 2-Succinylbenzoate => 2-Succinylbenzoyl-CoA. ATP + 2-Succinylbenzoate + CoA <=> AMP + Diphosphate + 2-Succinylbenzoyl-CoA (R04030, EC 6.2.1.26). Catalysed by o-succinylbenzoate---CoA ligase: CCG28954.
6) 2-Succinylbenzoyl-CoA => 1,4-Dihydroxy-2-naphthoyl-CoA. 2-Succinylbenzoyl-CoA <=> 1,4-Dihydroxy-2-naphthoyl-CoA + H2O (R07263, EC 4.1.3.36). Catalysed by naphthoate synthase: CCG28952.
7) 1,4-Dihydroxy-2-naphthoyl-CoA => 1,4-Dihydroxy-2-naphthoate. 1,4-Dihydroxy-2-naphthoyl-CoA + H2O <=> 1,4-Dihydroxy-2-naphthoate + CoA (R07262, EC 3.1.2.28). Catalysed by 1,4-dihydroxy-2-naphthoyl-CoA hydrolase: CCG30474.
8) 1,4-Dihydroxy-2-naphthoate + all-trans-Polyprenyl diphosphate => Demethylmenaquinol. all-trans-Polyprenyl diphosphate + 1,4-Dihydroxy-2-naphthoate <=> Demethylmenaquinol + Diphosphate + CO2 (R10757, EC 2.5.1.74). Catalysed by 1,4-dihydroxy-2-naphthoate polyprenyltransferase: CCG32495.
9) Demethylmenaquinol => Menaquinol. Demethylmenaquinol + S-Adenosyl-L-methionine <=> Menaquinol + S-Adenosyl-L-homocysteine (R09736, EC 2.1.1.163). Catalysed by demethylmenaquinone methyltransferase / 2-methoxy-6-polyprenyl-1,4-benzoquinol methylase: CCG32401.

Ubiquinone biosynthesis, prokaryotes, chorismate (+ polyprenyl-PP) => ubiquinol (module M00117, complete in this genome):
1) Chorismate <=> 4-Hydroxybenzoate. 4-Hydroxybenzoate + Pyruvate <=> Chorismate (R01302, EC 4.1.3.40). Catalysed by chorismate lyase: CCG32313.
2) 4-Hydroxybenzoate + all-trans-Polyprenyl diphosphate => 4-Hydroxy-3-polyprenylbenzoate. all-trans-Polyprenyl diphosphate + 4-Hydroxybenzoate <=> 4-Hydroxy-3-polyprenylbenzoate + Diphosphate (R05000, EC 2.5.1.39). Catalysed by 4-hydroxybenzoate polyprenyltransferase: CCG32312.
3) 4-Hydroxy-3-polyprenylbenzoate => 2-Polyprenylphenol. 2-Polyprenylphenol + CO2 <=> 4-Hydroxy-3-polyprenylbenzoate (R04985, EC 4.1.1.98). Catalysed by 4-hydroxy-3-polyprenylbenzoate decarboxylase: CCG32393; flavin prenyltransferase: CCG28909, CCG33433, CCG33628.
4) 2-Polyprenylphenol => 2-Polyprenyl-6-hydroxyphenol. 2-Polyprenylphenol + NADPH + H+ + Oxygen <=> 2-Polyprenyl-6-hydroxyphenol + NADP+ + H2O (R08768, EC 1.14.13.240). Catalysed by 2-polyprenylphenol 6-hydroxylase: CCG33409.
5) 2-Polyprenyl-6-hydroxyphenol => 2-Polyprenyl-6-methoxyphenol. 2-Polyprenyl-6-hydroxyphenol + S-Adenosyl-L-methionine <=> 2-Polyprenyl-6-methoxyphenol + S-Adenosyl-L-homocysteine (R08769, EC 2.1.1.222). Catalysed by 2-polyprenyl-6-hydroxyphenyl methylase / 3-demethylubiquinone-9 3-methyltransferase: CCG28972.
6) 2-Polyprenyl-6-methoxyphenol => 2-Methoxy-6-all-trans-polyprenyl-1,4-benzoquinol. 2-Polyprenyl-6-methoxyphenol + Oxygen <=> 2-Methoxy-6-all-trans-polyprenyl-1,4-benzoquinol + H2O (R12658, EC 1.14.13.-). Catalysed by 2-octaprenyl-6-methoxyphenol hydroxylase: CCG33408.
7) 2-Methoxy-6-all-trans-polyprenyl-1,4-benzoquinol => 5-Methoxy-2-methyl-3-(all-trans-polyprenyl)benzene-1,4-diol. S-Adenosyl-L-methionine + 2-Methoxy-6-all-trans-polyprenyl-1,4-benzoquinol <=> S-Adenosyl-L-homocysteine + 5-Methoxy-2-methyl-3-(all-trans-polyprenyl)benzene-1,4-diol (R09737, EC 2.1.1.201). Catalysed by demethylmenaquinone methyltransferase / 2-methoxy-6-polyprenyl-1,4-benzoquinol methylase: CCG32401.
8) 5-Methoxy-2-methyl-3-(all-trans-polyprenyl)benzene-1,4-diol => 3-Demethylubiquinol. 5-Methoxy-2-methyl-3-(all-trans-polyprenyl)benzene-1,4-diol + Reduced acceptor + Oxygen <=> 3-Demethylubiquinol + Acceptor + H2O (R12067, EC 1.14.99.60). Catalysed by 3-demethoxyubiquinol 3-hydroxylase: CCG31177.
9) 3-Demethylubiquinol => Ubiquinol. S-Adenosyl-L-methionine + 3-Demethylubiquinol <=> S-Adenosyl-L-homocysteine + Ubiquinol (R12657, EC 2.1.1.64). Catalysed by 2-polyprenyl-6-hydroxyphenyl methylase / 3-demethylubiquinone-9 3-methyltransferase: CCG28972.

Tetrahydrofolate biosynthesis, GTP => THF (module M00126, complete in this genome):
1) GTP => Formamidopyrimidine nucleoside triphosphate. GTP + H2O <=> Formamidopyrimidine nucleoside triphosphate (R00428, EC 3.5.4.16). Catalysed by GTP cyclohydrolase IA: CCG29085; GTP cyclohydrolase IB: CCG29290.
2) Formamidopyrimidine nucleoside triphosphate => 2,5-Diaminopyrimidine nucleoside triphosphate. Formamidopyrimidine nucleoside triphosphate + H2O <=> 2,5-Diaminopyrimidine nucleoside triphosphate + Formate (R05046, EC 3.5.4.16). Catalysed by GTP cyclohydrolase IA: CCG29085; GTP cyclohydrolase IB: CCG29290.
3) 2,5-Diaminopyrimidine nucleoside triphosphate <=> 2,5-Diamino-6-(5'-triphosphoryl-3',4'-trihydroxy-2'-oxopentyl)-amino-4-oxopyrimidine (R05048, EC 3.5.4.16). Catalysed by GTP cyclohydrolase IA: CCG29085; GTP cyclohydrolase IB: CCG29290.
4) 2,5-Diamino-6-(5'-triphosphoryl-3',4'-trihydroxy-2'-oxopentyl)-amino-4-oxopyrimidine => 7,8-Dihydroneopterin 3'-triphosphate. 7,8-Dihydroneopterin 3'-triphosphate + H2O <=> 2,5-Diamino-6-(5'-triphosphoryl-3',4'-trihydroxy-2'-oxopentyl)-amino-4-oxopyrimidine (R04639, EC 3.5.4.16). Catalysed by GTP cyclohydrolase IA: CCG29085; GTP cyclohydrolase IB: CCG29290.
5) 7,8-Dihydroneopterin 3'-triphosphate => Dihydroneopterin phosphate. 7,8-Dihydroneopterin 3'-triphosphate + H2O <=> Dihydroneopterin phosphate + Diphosphate (R04638, EC 3.6.1.67). Catalysed by dihydroneopterin triphosphate diphosphatase: CCG29427.
6) Dihydroneopterin phosphate => 7,8-Dihydroneopterin. Reaction R04621. No gene is listed for this step.
  Alternative to steps 5-6: 7,8-Dihydroneopterin 3'-triphosphate => 7,8-Dihydroneopterin. 7,8-Dihydroneopterin 3'-triphosphate + 3 H2O <=> 7,8-Dihydroneopterin + 3 Orthophosphate (R04620, EC 3.1.3.1). Catalysed by alkaline phosphatase: CCG31503.
7) 7,8-Dihydroneopterin => 6-(Hydroxymethyl)-7,8-dihydropterin. 7,8-Dihydroneopterin <=> Glycolaldehyde + 6-(Hydroxymethyl)-7,8-dihydropterin (R03504, EC 4.1.2.25). Catalysed by 7,8-dihydroneopterin aldolase/epimerase/oxygenase: CCG33254.
8) 6-(Hydroxymethyl)-7,8-dihydropterin => 6-Hydroxymethyl-7,8-dihydropterin diphosphate. ATP + 6-(Hydroxymethyl)-7,8-dihydropterin <=> AMP + 6-Hydroxymethyl-7,8-dihydropterin diphosphate (R03503, EC 2.7.6.3). Catalysed by 2-amino-4-hydroxy-6-hydroxymethyldihydropteridine diphosphokinase: CCG31683.
9) From the product of step 7: 6-(Hydroxymethyl)-7,8-dihydropterin => Dihydropteroate. 6-(Hydroxymethyl)-7,8-dihydropterin + 4-Aminobenzoate <=> Dihydropteroate + H2O (R03066, EC 2.5.1.15). Catalysed by dihydropteroate synthase: CCG33127.
10) From the product of step 8: 6-Hydroxymethyl-7,8-dihydropterin diphosphate => Dihydropteroate. 6-Hydroxymethyl-7,8-dihydropterin diphosphate + 4-Aminobenzoate <=> Diphosphate + Dihydropteroate (R03067, EC 2.5.1.15). Catalysed by dihydropteroate synthase: CCG33127.
11) Dihydropteroate => Dihydrofolate. ATP + Dihydropteroate + L-Glutamate <=> ADP + Orthophosphate + Dihydrofolate (R02237, EC 6.3.2.12, 6.3.2.17). Catalysed by dihydrofolate synthase / folylpolyglutamate synthase: CCG28904.
12) Dihydrofolate <=> Tetrahydrofolate. Tetrahydrofolate + NAD+ <=> Dihydrofolate + NADH + H+ (R00936, EC 1.5.1.3). Catalysed by dihydrofolate reductase: CCG31784. Alternatively: Tetrahydrofolate + NADP+ <=> Dihydrofolate + NADPH + H+ (R00939, EC 1.5.1.3). Catalysed by dihydrofolate reductase: CCG31784.

Siroheme biosynthesis, glutamyl-tRNA => siroheme (module M00846, complete in this genome):
1) L-Glutamyl-tRNA(Glu) => (S)-4-Amino-5-oxopentanoate. Reaction R04109 (CCG30566), as in step 2 of module M00121.
2) (S)-4-Amino-5-oxopentanoate => 5-Aminolevulinate. Reaction R02272 (CCG31669), as in step 3 of module M00121.
3) 5-Aminolevulinate => Porphobilinogen. Reaction R00036 (CCG29300, CCG31514), as in step 4 of module M00121.
4) Porphobilinogen => Hydroxymethylbilane. Reaction R00084 (CCG32426), as in step 5 of module M00121.
5) Hydroxymethylbilane => Uroporphyrinogen III. Reaction R03165 (CCG32427), as in step 6 of module M00121.
6) Uroporphyrinogen III => Precorrin 2. 2 S-Adenosyl-L-methionine + Uroporphyrinogen III <=> 2 S-Adenosyl-L-homocysteine + Precorrin 2 (R03194, EC 2.1.1.107). Catalysed by uroporphyrin-III C-methyltransferase / precorrin-2 dehydrogenase / sirohydrochlorin ferrochelatase: CCG32970, CCG33612.
7) Precorrin 2 => Sirohydrochlorin. Precorrin 2 + NAD+ <=> Sirohydrochlorin + NADH + H+ (R03947, EC 1.3.1.76). Catalysed by uroporphyrin-III C-methyltransferase / precorrin-2 dehydrogenase / sirohydrochlorin ferrochelatase: CCG32970, CCG33612.
8) Sirohydrochlorin => Siroheme. Siroheme + 2 H+ <=> Fe2+ + Sirohydrochlorin (R02864, EC 4.99.1.4). Catalysed by uroporphyrin-III C-methyltransferase / precorrin-2 dehydrogenase / sirohydrochlorin ferrochelatase: CCG32970, CCG33612.

Ubiquinone biosynthesis, O2-independent, prokaryotes, chorismate (+ polyprenyl-PP) => ubiquinol (module M00989, complete in this genome):
1) Chorismate <=> 4-Hydroxybenzoate. Reaction R01302 (CCG32313), as in step 1 of module M00117.
2) 4-Hydroxybenzoate + all-trans-Polyprenyl diphosphate => 4-Hydroxy-3-polyprenylbenzoate. Reaction R05000 (CCG32312), as in step 2 of module M00117.
3) 4-Hydroxy-3-polyprenylbenzoate => 2-Polyprenylphenol. Reaction R04985 (CCG32393, CCG28909, CCG33433, CCG33628), as in step 3 of module M00117.
4) 2-Polyprenylphenol => 2-Polyprenyl-6-hydroxyphenol. 2-Polyprenylphenol + Prephenate + Acceptor <=> 2-Polyprenyl-6-hydroxyphenol + Phenylpyruvate + CO2 + Reduced acceptor (R13439, EC 1.97.1.15). Catalysed by 2-(all-trans-polyprenyl)phenol 6-hydroxylase (prephenate) UbiU: CCG33148; 2-(all-trans-polyprenyl)phenol 6-hydroxylase (prephenate) UbiV: CCG33147.
5) 2-Polyprenyl-6-hydroxyphenol => 2-Polyprenyl-6-methoxyphenol. Reaction R08769 (CCG28972), as in step 5 of module M00117.
6) 2-Polyprenyl-6-methoxyphenol => 2-Methoxy-6-all-trans-polyprenyl-1,4-benzoquinol. 2-Polyprenyl-6-methoxyphenol + Prephenate + Acceptor <=> 2-Methoxy-6-all-trans-polyprenyl-1,4-benzoquinol + Phenylpyruvate + CO2 + Reduced acceptor (R13440, EC 1.97.1.15). Catalysed by 2-(all-trans-polyprenyl)phenol 6-hydroxylase (prephenate) UbiU: CCG33148; 2-(all-trans-polyprenyl)phenol 6-hydroxylase (prephenate) UbiV: CCG33147.
7) 2-Methoxy-6-all-trans-polyprenyl-1,4-benzoquinol => 5-Methoxy-2-methyl-3-(all-trans-polyprenyl)benzene-1,4-diol. Reaction R09737 (CCG32401), as in step 7 of module M00117.
8) 5-Methoxy-2-methyl-3-(all-trans-polyprenyl)benzene-1,4-diol => 3-Demethylubiquinol. 5-Methoxy-2-methyl-3-(all-trans-polyprenyl)benzene-1,4-diol + Prephenate + Acceptor <=> 3-Demethylubiquinol + Phenylpyruvate + CO2 + Reduced acceptor (R13441, EC 1.97.1.15). Catalysed by 2-(all-trans-polyprenyl)phenol 6-hydroxylase (prephenate) UbiU: CCG33148; 2-(all-trans-polyprenyl)phenol 6-hydroxylase (prephenate) UbiV: CCG33147.
9) 3-Demethylubiquinol => Ubiquinol. Reaction R12657 (CCG28972), as in step 9 of module M00117.

NAD biosynthesis, aspartate => quinolinate => NAD (module M00115, complete in this genome):
1) L-Aspartate => Iminoaspartate. L-Aspartate + Oxygen <=> Iminoaspartate + Hydrogen peroxide (R00481, EC 1.4.3.16). Catalysed by L-aspartate oxidase: CCG33929. Alternatively: L-Aspartate + NAD+ <=> Iminoaspartate + NADH + H+ (R07410, EC 1.4.1.21). Catalysed by aspartate dehydrogenase: CCG33381. Alternatively: L-Aspartate + NADP+ <=> Iminoaspartate + NADPH + H+ (R07407, EC 1.4.1.21). Catalysed by aspartate dehydrogenase: CCG33381.
2) Iminoaspartate => Quinolinate. Quinolinate + 2 H2O + Orthophosphate <=> Iminoaspartate + Glycerone phosphate (R04292, EC 2.5.1.72). Catalysed by quinolinate synthase: CCG31119.
3) Quinolinate => Nicotinate D-ribonucleotide. Nicotinate D-ribonucleotide + Diphosphate + CO2 <=> Quinolinate + 5-Phospho-alpha-D-ribose 1-diphosphate (R03348, EC 2.4.2.19). Catalysed by nicotinate-nucleotide pyrophosphorylase (carboxylating): CCG31716.
4) Nicotinate D-ribonucleotide => Deamino-NAD+. ATP + Nicotinate D-ribonucleotide <=> Diphosphate + Deamino-NAD+ (R03005, EC 2.7.7.18). Catalysed by nicotinate-nucleotide adenylyltransferase: CCG31195.
5) Deamino-NAD+ => NAD+. ATP + Deamino-NAD+ + Ammonia <=> AMP + Diphosphate + NAD+ (R00189, EC 6.3.1.5). Catalysed by NAD+ synthase: CCG29624.

Pyridoxal phosphate biosynthesis, erythrose-4P => pyridoxal-P (module M00124, complete in this genome):
1) D-Erythrose 4-phosphate <=> 4-Phospho-D-erythronate. D-Erythrose 4-phosphate + NAD+ + H2O <=> 4-Phospho-D-erythronate + NADH + H+ (R01825, EC 1.2.1.72). Catalysed by D-erythrose 4-phosphate dehydrogenase: CCG33388.
2) 4-Phospho-D-erythronate <=> 2-Oxo-3-hydroxy-4-phosphobutanoate. 4-Phospho-D-erythronate + NAD+ <=> 2-Oxo-3-hydroxy-4-phosphobutanoate + NADH + H+ (R04210, EC 1.1.1.290). Catalysed by erythronate-4-phosphate dehydrogenase: CCG28899.
3) 2-Oxo-3-hydroxy-4-phosphobutanoate <=> O-Phospho-4-hydroxy-L-threonine. O-Phospho-4-hydroxy-L-threonine + 2-Oxoglutarate <=> 2-Oxo-3-hydroxy-4-phosphobutanoate + L-Glutamate (R05085, EC 2.6.1.52). Catalysed by phosphoserine aminotransferase: CCG30933.
4) O-Phospho-4-hydroxy-L-threonine => 2-Amino-3-oxo-4-phosphonooxybutyrate. O-Phospho-4-hydroxy-L-threonine + NAD+ <=> 2-Amino-3-oxo-4-phosphonooxybutyrate + NADH + H+ (R05681, EC 1.1.1.262). Catalysed by 4-hydroxythreonine-4-phosphate dehydrogenase: CCG31780.
5) 2-Amino-3-oxo-4-phosphonooxybutyrate => 3-Amino-2-oxopropyl phosphate. 2-Amino-3-oxo-4-phosphonooxybutyrate <=> 3-Amino-2-oxopropyl phosphate + CO2 (R07406, EC 1.1.1.262). Catalysed by 4-hydroxythreonine-4-phosphate dehydrogenase: CCG31780.
6) 3-Amino-2-oxopropyl phosphate => Pyridoxine phosphate. 3-Amino-2-oxopropyl phosphate + 1-Deoxy-D-xylulose 5-phosphate <=> Pyridoxine phosphate + Orthophosphate + 2 H2O (R05838, EC 2.6.99.2). Catalysed by pyridoxine 5-phosphate synthase: CCG33940.
7) Pyridoxine phosphate => Pyridoxal phosphate. Pyridoxine phosphate + Oxygen <=> Hydrogen peroxide + Pyridoxal phosphate (R00278, EC 1.4.3.5). Catalysed by pyridoxamine 5'-phosphate oxidase: CCG30313.

De novo pyrimidine biosynthesis, glutamine (+ PRPP) => UMP (module M00051, complete in this genome):
1) L-Glutamine => Carbamoyl phosphate. 2 ATP + L-Glutamine + HCO3- + H2O <=> 2 ADP + Orthophosphate + L-Glutamate + Carbamoyl phosphate (R00575, EC 6.3.5.5). Catalysed by carbamoyl-phosphate synthase large subunit: CCG31790; carbamoyl-phosphate synthase small subunit: CCG31791.
2) Carbamoyl phosphate => N-Carbamoyl-L-aspartate. Carbamoyl phosphate + L-Aspartate <=> Orthophosphate + N-Carbamoyl-L-aspartate (R01397, EC 2.1.3.2). Catalysed by aspartate carbamoyltransferase catalytic subunit: CCG32094; aspartate carbamoyltransferase regulatory subunit: CCG32095.
